bin19.mdl (vicru93/Community-scale-metabolic-modelling-in-AD): Citric Acid Cycle
Organism: an organism or community that the file does not name
3 reactions and 4 genes.
The model file names no subsystems; reactions are grouped by the subsystem or pathway that their identifiers have in BiGG, VMH, KEGG or MetaCyc, so a group may be only a fragment of its pathway.

1. fumarate reductase, EC 1.3.99.1
   Fumarate + Menaquinol 8 <=> Succinate + Menaquinone 8  (cytosol)
   Genes: bin19.fa_assembly.RAST.CDS.132_mRNA and bin19.fa_assembly.RAST.CDS.445 and bin19.fa_assembly.RAST.CDS.445_mRNA and bin19.fa_assembly.RAST.CDS.132

2. fumarate reductase, EC 1.3.99.1
   Fumarate + 2-Demethylmenaquinol 8 <=> Succinate + 2-Demethylmenaquinone 8  (cytosol)
   Genes: bin19.fa_assembly.RAST.CDS.132_mRNA and bin19.fa_assembly.RAST.CDS.445 and bin19.fa_assembly.RAST.CDS.445_mRNA and bin19.fa_assembly.RAST.CDS.132

3. citrate hydroxymutase, EC 4.2.1.3
   Citrate => Isocitrate  (cytosol)

Genes: bin19.fa_assembly.RAST.CDS.132_mRNA, bin19.fa_assembly.RAST.CDS.445, bin19.fa_assembly.RAST.CDS.445_mRNA, bin19.fa_assembly.RAST.CDS.132